Organism: Bos taurus
Category: Metabolic

Description
A triglyceride (TG, triacylglycerol, TAG, or triacylglyceride) is an ester derived from glycerol and three fatty acids. Triglycerides are the main constituents of body fat in humans and other animals, as well as vegetable fat. They are also present in the blood to enable the bidirectional transference of adipose fat and blood glucose from the liver, and are a major component of human skin oils (Wikipedia). De novo biosynthesis of triglycerides is also known as the phosphatidic acid pathway, and it is mainly associated with the liver and adipose tissue. All membrane-localized enzymes are coloured dark green in the image. First, dihydroxyacetone phosphate (or glycerone phosphate) from glycolysis is used by the cytosolic enzyme glycerol-3-phosphate dehydrogenase [NAD(+)] to synthesize sn-glycerol 3-phosphate. Second, the mitochondrial outer membrane enzyme glycerol-3-phosphate acyltransferase esterifies an acyl-group to the sn-1 position of sn-glycerol 3-phosphate to form 1-acyl-sn-glycerol 3-phosphate (lysophosphatidic acid or LPA). The next three steps are localized to the endoplasmic reticulum membrane. The enzyme 1-acyl-sn-glycerol-3-phosphate acyltransferase converts LPA into phosphatidic acid (1,2-diacyl-sn-glycerol 3-phosphate) by esterifying an acyl-group to the sn-2 position of the glycerol backbone. Next, magnesium-dependent phosphatidate phosphatase catalyzes the conversion of phosphatidic acid into diacylglycerol. Last, the enzyme diacylglycerol O-acyltransferase synthesizes triacylglycerol from diacylglycerol and a fatty acyl-CoA.

Proteins
Glycerol-3-phosphate dehydrogenase [NAD(+)], cytoplasmic (GPD1, Q5EA88); Dihydroxyacetone phosphate acyltransferase (GNPAT, A4IF87); Lipin 1 (LPIN1, E1BPE8); Diacylglycerol O-acyltransferase 1 (DGAT1, Q8MK44); 1-acyl-sn-glycerol-3-phosphate acyltransferase alpha (AGPAT1, Q95JH2)

Metabolites
Coenzyme A; DG(15:0/20:1(11Z)/0:0); Dihydroxyacetone phosphate; Eicosapentaenoyl-CoA; Glycerol 3-phosphate; Gondoyl-CoA; Hydrogen Ion; LPA(15:0/0:0); NAD; NADH; PA(15:0/20:1(11Z)); Pentadecanoyl-CoA; Phosphate; TG(15:0/20:1(11Z)/20:5(5Z,8Z,11Z,14Z,17Z)); Water

Reactions
1. NADH + Dihydroxyacetone phosphate + Hydrogen Ion => NAD + Glycerol 3-phosphate; enzyme: Glycerol-3-phosphate dehydrogenase [NAD(+)], cytoplasmic (GPD1)
2. Pentadecanoyl-CoA + Glycerol 3-phosphate => Coenzyme A + LPA(15:0/0:0); enzyme: Dihydroxyacetone phosphate acyltransferase (GNPAT)
3. Transport: LPA(15:0/0:0) [Mitochondrial Outer Membrane] => LPA(15:0/0:0) [Endoplasmic Reticulum Membrane]
4. Gondoyl-CoA + LPA(15:0/0:0) => Coenzyme A + PA(15:0/20:1(11Z)); enzyme: 1-acyl-sn-glycerol-3-phosphate acyltransferase alpha (AGPAT1)
5. Water + PA(15:0/20:1(11Z)) => DG(15:0/20:1(11Z)/0:0) + Phosphate; enzyme: Lipin 1 (LPIN1)
6. Eicosapentaenoyl-CoA + DG(15:0/20:1(11Z)/0:0) => Coenzyme A + TG(15:0/20:1(11Z)/20:5(5Z,8Z,11Z,14Z,17Z)); enzyme: Diacylglycerol O-acyltransferase 1 (DGAT1)

Linked pathways
Glycolysis via Dihydroxyacetone phosphate

Pathway: De Novo Triacylglycerol Biosynthesis TG(15:0/20:1(11Z)/20:5(5Z,8Z,11Z,14Z,17Z)) (SMP0073741, PW074757)